Generated by homology with MetaCyc database (JunGeng/Microbiota-D3): UMP biosynthesis II
Organism: Clostridium sp. HGF2
5 reactions and 8 genes.

- (S)-dihydroorotate + H2O ⇌ N-carbamoyl-L-aspartate + H+ in the system. dihydroorotase;dihydrooratase (EC 3.5.2.3), encoded by WP_008817492.1. Rhea 24299; KEGG R01993.
- carbamoyl phosphate + L-aspartate ⇌ N-carbamoyl-L-aspartate + H+ + phosphate in the system. aspartate carbamoyltransferase;aspartate transcarbamylase (EC 2.1.3.2), encoded by WP_008817493.1. Rhea 20016; KEGG R01397.
- 2 ATP + L-glutamine + hydrogencarbonate + H2O → 2 ADP + carbamoyl phosphate + L-glutamate + 2 H+ + phosphate in the system. carbamoyl phosphate synthase;carbamoyl-phosphate synthetase;carbamoyl phosphate synthetase;glutamine-dependent carbamoyl-phosphate synthase;carbamoyl-phosphate synthase (glutamine-hydrolysing) (EC 6.3.5.5), encoded by WP_008817484.1 or WP_008817485.1 or WP_008817490.1 or WP_009587549.1. Rhea 18634; KEGG R00575.
- orotidine 5'-phosphate + H+ → CO2 + UMP in the system. orotidine-5'-phosphate decarboxylase;orotidine 5'-phosphate decarboxylase (EC 4.1.1.23), encoded by WP_008817487.1. Rhea 11597; KEGG R00965.
- orotidine 5'-phosphate + diphosphate ⇌ orotate + 5-phospho-alpha-D-ribose 1-diphosphate in the system. orotate phosphoribosyltransferase (EC 2.4.2.10), encoded by WP_008817486.1. Rhea 10383; KEGG R01870.